Cardiolipin Biosynthesis CL(18:4(6Z,9Z,12Z,15Z)/22:6(4Z,7Z,10Z,13Z,16Z,19Z)/20:3(11Z,14Z,17Z)/20:4(5Z,8Z,11Z,14Z)) (SMP0343108)

Organism: Mus musculus
Category: Metabolite Pathway / Metabolic

Summary:
Cardiolipin (CL) is an important component of the inner mitochondrial membrane where it constitutes about 20% of the total lipid composition. It is essential for the optimal function of numerous enzymes that are involved in mitochondrial energy metabolism (Wikipedia). Cardiolipin biosynthesis occurs mainly in the mitochondria, but there also exists an alternative synthesis route for CDP-diacylglycerol that takes place in the endoplasmic reticulum. This second route may supplement this pathway. All membrane-localized enzymes are coloured dark green in the image. First, dihydroxyacetone phosphate (or glycerone phosphate) from glycolysis is used by the cytosolic enzyme glycerol-3-phosphate dehydrogenase [NAD(+)] to synthesize sn-glycerol 3-phosphate. Second, the mitochondrial outer membrane enzyme glycerol-3-phosphate acyltransferase esterifies an acyl-group to the sn-1 position of sn-glycerol 3-phosphate to form 1-acyl-sn-glycerol 3-phosphate (lysophosphatidic acid or LPA). Third, the enzyme 1-acyl-sn-glycerol-3-phosphate acyltransferase converts LPA into phosphatidic acid (PA or 1,2-diacyl-sn-glycerol 3-phosphate) by esterifying an acyl-group to the sn-2 position of the glycerol backbone. PA is then transferred to the inner mitochondrial membrane to continue cardiolipin synthesis. Fourth, magnesium-dependent phosphatidate cytidylyltransferase catalyzes the conversion of PA into CDP-diacylglycerol. Fifth, CDP-diacylglycerol--glycerol-3-phosphate 3-phosphatidyltransferase synthesizes phosphatidylglycerophosphate (PGP). Sixth, phosphatidylglycerophosphatase and protein-tyrosine phosphatase dephosphorylates PGP to form phosphatidylglycerol (PG). Last, cardiolipin synthase catalyzes the synthesis of cardiolipin by transferring a phosphatidyl group from a second CDP-diacylglycerol to PG. It requires a divalent metal cation cofactor.

Proteins:
Glycerol-3-phosphate dehydrogenase [NAD(+)], cytoplasmic (Gpd1, P13707); Glycerol-3-phosphate dehydrogenase [NAD(+)], cytoplasmic (Gpd1, Q5DTS5); 1-Acyl-sn-glycerol-3-phosphate acyltransferase epsilon (Agpat5, Q9D1E8); 1-acyl-sn-glycerol-3-phosphate acyltransferase epsilon (Agpat5, Q8CGN6); Phosphatidate cytidylyltransferase 2 (Cds2, Q99L43); Phosphatidate cytidylyltransferase 2 (Cds2, Q6NSU1); CDP-diacylglycerol--glycerol-3-phosphate 3-phosphatidyltransferase, mitochondrial (Pgs1, Q8BHF7); CDP-diacylglycerol--glycerol-3-phosphate 3-phosphatidyltransferase, mitochondrial (Pgs1, Q8R4R7); Phosphatidylglycerophosphatase and protein-tyrosine phosphatase 1 (Ptpmt1, Q66GT5); Phosphatidylglycerophosphatase and protein-tyrosine phosphatase 1 (Ptpmt1, Q9D622); Glycerol-3-phosphate acyltransferase; Cardiolipin synthase

Genes in the diagram:
Gpam, Crls1

Metabolites:
Coenzyme A; Cytidine monophosphate; Cytidine triphosphate; Dihydroxyacetone phosphate; Docosahexaenoyl-CoA; Glycerol 3-phosphate; Hydrogen Ion; LysoPA(18:4(6Z,9Z,12Z,15Z)/0:0); NAD; NADH; PA(18:4(6Z,9Z,12Z,15Z)/22:6(4Z,7Z,10Z,13Z,16Z,19Z)); PG(16:0/16:0); Phosphate; Pyrophosphate; Stearidonoyl-CoA; Water

Reactions among these elements:
1. Dihydroxyacetone phosphate + NADH => Glycerol 3-phosphate + NAD; catalyst: Glycerol-3-phosphate dehydrogenase [NAD(+)], cytoplasmic (Gpd1)
2. Stearidonoyl-CoA + Glycerol 3-phosphate => Coenzyme A + LysoPA(18:4(6Z,9Z,12Z,15Z)/0:0); catalyst: Glycerol-3-phosphate acyltransferase (Gpam)
3. LysoPA(18:4(6Z,9Z,12Z,15Z)/0:0) + Docosahexaenoyl-CoA => Coenzyme A + PA(18:4(6Z,9Z,12Z,15Z)/22:6(4Z,7Z,10Z,13Z,16Z,19Z)); catalyst: 1-Acyl-sn-glycerol-3-phosphate acyltransferase epsilon

References:
PMID 3027100, PMID 3755721, PMID 3015943, PMID 1721057, PMID 16682971, PMID 16141072